Pediococcus pentosaceus ATCC 25745 (saranicolesousa/Project): Pyruvate metabolism
Organism: Pediococcus pentosaceus ATCC 25745
10 reactions and 13 genes.
The model file names no subsystems; reactions are grouped by the subsystem or pathway that their identifiers have in BiGG, VMH, KEGG or MetaCyc, so a group may be only a fragment of its pathway.

1. acetate kinase, EC 2.7.2.1
   ATP + acetate ⇌ ADP + Acetyl phosphate  (cytoplasm)
   Genes: g.647.peg.193 or g.647.peg.1073

2. phosphotransacetylase, EC 2.3.1.8
   phosphate + Acetyl-CoA ⇌ CoA + Acetyl phosphate  (cytoplasm)
   Genes: g.647.peg.1233

3. alcohol dehydrogenase (ethanol), EC 1.1.1.1
   NAD+ + ethanol ⇌ H+ + NADH + acetaldehyde  (cytoplasm)
   Genes: g.647.peg.1421 or g.647.peg.98 or g.647.peg.1421 or g.647.peg.98

4. acetaldehyde dehydrogenase (acetylating), EC 1.2.1.10
   NAD+ + CoA + acetaldehyde ⇌ H+ + NADH + Acetyl-CoA  (cytoplasm)

5. Acetyl-CoA:carbon-dioxide ligase (ADP-forming), EC 6.4.1.2
   Acetyl-CoA + Carboxybiotin-carboxyl-carrier protein → Holocarboxylase (biotin covalent bound to Lys residue of apoC) + Malonyl-CoA  (cytoplasm)
   Genes: g.647.peg.1289 and g.647.peg.1189

6. D-Lactate dehydrogenase irreversible, EC 1.1.2.4, 1.1.2.5
   2 Ferricytochrome c + (R)-lactate → 2 H+ + pyruvate + 2 Ferrocytochrome C  (cytoplasm)
   Genes: g.647.peg.1687

7. L-Lactate dehydrogenase, reversible, EC 1.1.2.3
   2 Ferricytochrome c + (S)-lactate ⇌ 2 H+ + pyruvate + 2 Ferrocytochrome C  (cytoplasm)
   Genes: g.647.peg.468 or g.647.peg.924

8. D-lactate dehydrogenase, EC 1.1.1.28
   NAD+ + (R)-lactate ⇌ H+ + NADH + pyruvate  (cytoplasm)
   Genes: g.647.peg.1687 or g.647.peg.1687

9. oxaloacetate decarboxylase, EC 1.1.1.38, 1.1.1.40, 4.1.1.3
   H+ + Oxaloacetate → CO2 + pyruvate  (cytoplasm)
   Genes: g.647.peg.1734

10. Pyrophosphate:acetate phosphotransferase
   Diphosphate + acetate → phosphate + Acetyl phosphate  (cytoplasm)
   Genes: g.647.peg.776 or g.647.peg.678

Genes: g.647.peg.1289, g.647.peg.1189, g.647.peg.193, g.647.peg.1073, g.647.peg.1421, g.647.peg.98, g.647.peg.1687, g.647.peg.468, g.647.peg.924, g.647.peg.1734, g.647.peg.776, g.647.peg.678, g.647.peg.1233